Cardiolipin Biosynthesis CL(14:0/16:1(9Z)/18:0/18:1(11Z)) (SMP0008323, PW009181)

Organism: Saccharomyces cerevisiae
Category: Metabolic

Steps
1. Hydrogen Ion + Glycerone phosphate + NADPH => NADP + Glycerol 3-phosphate
2. (2E)-Hexadecenoyl-CoA + Glycerol 3-phosphate => Coenzyme A + 1-palmitoylglycerol 3-phosphate; catalyst: Glycerol-3-phosphate O-acyltransferase (GPT2, SCT1)
3. Palmityl-CoA + 1-palmitoylglycerol 3-phosphate => Coenzyme A + PA(14:0/16:1(9Z)); catalyst: oleoyl-CoA: lysophosphatidate acyltransferase (LOA1, ALE1, TGL4, SLC1, TGL5)
4. Transport: PA(14:0/16:1(9Z)) [Mitochondrial Outer Membrane] => PA(14:0/16:1(9Z)) [Inner Membrane]; transporter: Ups1/Mdm35p heterodimer (UPS1, MDM35)
5. Transport: PA(14:0/16:1(9Z)) [Endoplasmic Reticulum] => PA(14:0/16:1(9Z)) [Mitochondrial Outer Membrane]; transporter: ERMES COMPLEX (MMM1, MDM12, MDM10, MDM34)
6. Cytidine triphosphate + Hydrogen Ion + PA(14:0/16:1(9Z)) => CDP-DG(14:0/16:1(9Z)) + Pyrophosphate; catalyst: Phosphatidate cytidylyltransferase (CDS1, TAM41); EC 2.7.7.41
7. CDP-DG(14:0/16:1(9Z)) + Glycerol 3-phosphate => Cytidine monophosphate + PGP(14:0/16:1(9Z)) + Hydrogen Ion; catalyst: CDP-diacylglycerol--glycerol-3-phosphate 3-phosphatidyltransferase (PGS1); EC 2.7.8.5
8. Water + PGP(14:0/16:1(9Z)) => PG(14:0/16:1(9Z)) + Phosphate; catalyst: Phosphatidylglycerophosphatase GEP4, mitochondrial (GEP4); EC 3.1.3.27
9. PG(14:0/16:1(9Z)) + CDP-DG(18:0/18:1(11Z)) => Cytidine monophosphate + Hydrogen Ion + CL(14:0/16:1(9Z)/18:0/18:1(11Z)); catalyst: Cardiolipin synthase (CMP-forming) (CRD1); EC 2.7.8.41
10. CL(14:0/16:1(9Z)/18:0/18:1(11Z)) => CL(14:0/16:1(9Z)/18:0/18:1(11Z)) (the change is not specified)
11. CL(14:0/16:1(9Z)/18:0/18:1(11Z)) => 1-MLCL(0:0/16:0/16:0/16:0); catalyst: lipase Cldp1 (CENPK1137D_3078)
12. 1-MLCL(0:0/16:0/16:0/16:0) => 2-MLCL(16:0/16:0/16:0/0:0)
13. 2-MLCL(16:0/16:0/16:0/0:0) => 2-MLCL(16:0/16:0/16:0/0:0) (the change is not specified)
14. 2-MLCL(16:0/16:0/16:0/0:0) => CL(14:0/16:1(9Z)/18:0/18:1(11Z)); catalyst: transacylase Taz1p (CENPK1137D_1833)

Proteins
Glycerol-3-phosphate O-acyltransferase 2 (GPT2, P36148); Glycerol-3-phosphate O-acyltransferase 1 (SCT1, P32784); acyl-CoA:lyso-phospholipid acyltransferase (ALE1, Q08548); Probable 1-acyl-sn-glycerol-3-phosphate acyltransferase (SLC1, P33333); Lipase 4 (TGL4, P36165); Lysophosphatidic acid:oleoyl-CoA acyltransferase 1 (LOA1, Q06508); Lipase 5 (TGL5, Q12043); CDP-diacylglycerol--glycerol-3-phosphate 3-phosphatidyltransferase (PGS1, P25578); Phosphatidate cytidylyltransferase, mitochondrial (TAM41, P53230); Phosphatidylglycerophosphatase GEP4, mitochondrial (GEP4, P38812); Protein UPS1, mitochondrial (UPS1, Q05776); Mitochondrial distribution and morphology protein 34 (MDM34, P53083); Phosphatidate cytidylyltransferase (CDS1, P38221); Mitochondrial distribution and morphology protein 35 (MDM35, O60200); Maintenance of mitochondrial morphology protein 1 (MMM1, P41800); Mitochondrial distribution and morphology protein 10 (MDM10, P18409); Mitochondrial distribution and morphology protein 12 (MDM12, Q92328); Cardiolipin synthase (CMP-forming) (CRD1, Q07560); lipase Cldp1 (CENPK1137D_3078, N1P9W4); transacylase Taz1p (CENPK1137D_1833, N1NWI7)

Metabolites
(2E)-Hexadecenoyl-CoA; 1-MLCL(0:0/16:0/16:0/16:0); 1-palmitoylglycerol 3-phosphate; 2-MLCL(16:0/16:0/16:0/0:0); CDP-DG(14:0/16:1(9Z)); CDP-DG(18:0/18:1(11Z)); CL(14:0/16:1(9Z)/18:0/18:1(11Z)); Coenzyme A; Cytidine monophosphate; Cytidine triphosphate; Glycerol 3-phosphate; Glycerone phosphate; Hydrogen Ion; NADP; NADPH; PA(14:0/16:1(9Z)); PG(14:0/16:1(9Z)); PGP(14:0/16:1(9Z)); Palmityl-CoA; Phosphate; Pyrophosphate; Water

Description
The biosynthesis of cardiolipin (CL) begins in the endoplasmic reticulum. Glycerone phosphate interacts with an NADPH resulting in the release of NADP and glycerol 3-phosphate. Glycerol 3-phosphate reacts with glycerol-3-phosphate O-acyltransferase resulting in the release of 1-acyl-sn-glycerol 3-phosphate (lysophosphatidic acid or LysoPA). The resulting compound reacts with an acyl-CoA via lysophosphatidate acyltransferase, resulting in the release of a phosphatidic acid (PA or 1,2-diacyl-sn-glycerol 3-phosphate). Phosphatidic acid is transported to the mitochondrial outer membrane. Once in, it gets transported into the mitochondrial inner membrane. The phosphatidic acid reacts with cytidine triphosphate through a phosphatidate cytidyltransferase resulting in the release of a CDP-diacylglycerol (CDP-DG). The resulting compound reacts with a glycerol 3-phosphate through a CDP-diacylglycerol-glycerol-3-phosphate 3-phosphatidyltransferase resulting in the release of cytidine monophosphate and phosphatidylglycerophosphate (PGP). PGP reacts with phosphatidylglycerophosphatase GEP4 resulting in the release of phosphatidylglycerol (PG). PG reacts with a CDP-DG through a cardiolipin synthase resulting in the release of CL and cytidine monophosphate. Cardiolipin remodelling begins with the removal of an acyl chain to form 1-monolysocardiolipin (1-MLCL) via the lipase Cld1p. This is followed by the enzyme Taz1p transferring an acyl chain from a phospholipid (e.g. phosphatidylcholine) to reform cardiolipin.